One subsystem of KBase model GCF_000757785.1, a genome-scale metabolic model of Pluralibacter gergoviae: 18 reactions and 27 genes.
The model file names no subsystems; reactions are grouped by the subsystem or pathway that their identifiers have in BiGG, VMH, KEGG or MetaCyc, so a group may be only a fragment of its pathway.

1. L-Tyrosine:2-oxoglutarate aminotransferase, EC 2.6.1.1, 2.6.1.5, 2.6.1.57
   2-Oxoglutarate + L-Tyrosine ⇌ L-Glutamate + p-hydroxyphenylpyruvate  (cytosol)
   Genes: (LG71_RS16435 and LG71_RS16490 and LG71_RS19450 and LG71_RS22485 and LG71_RS13335 and LG71_RS21640 and LG71_RS17300) or LG71_RS05520 or LG71_RS12840
   KEGG R00734

2. 4-Hydroxyphenylpyruvate:oxygen oxidoreductase (hydroxylating,decarboxylating), EC 1.13.11.27
   O2 + p-hydroxyphenylpyruvate ⇌ CO2 + Homogentisate  (cytosol)
   Genes: LG71_RS15135
   KEGG R02521

3. chorismate pyruvate-lyase (4-hydroxybenzoate-forming), EC 4.1.3.40
   Chorismate → Pyruvate + 4-Hydroxybenzoate  (cytosol)
   Genes: LG71_RS05430
   KEGG R01302

4. solanesyl-diphosphate:4-hydroxybenzoate nonaprenyltransferase, EC 2.5.1.39
   4-Hydroxybenzoate + Solanesyl diphosphate ⇌ PPi + H+ + Nonaprenyl-4-hydroxybenzoate  (cytosol)
   Genes: LG71_RS05435
   KEGG R07273

5. all-trans-octaprenyl-diphosphate:4-hydroxybenzoate 3-octaprenyltransferase, EC 2.5.1.-, 2.5.1.39
   4-Hydroxybenzoate + Farnesylfarnesylgeraniol → PPi + H+ + 3-Octaprenyl-4-hydroxybenzoate  (cytosol)
   Genes: LG71_RS05435
   KEGG R05615

6. 3-octaprenyl-4-hydroxybenzoate carboxy-lyase, EC 4.1.1.-
   H+ + 3-Octaprenyl-4-hydroxybenzoate → CO2 + 2-Octaprenylphenol  (cytosol)
   Genes: LG71_RS05110 or LG71_RS09365 or (LG71_RS08775 and LG71_RS11470)
   KEGG R04986

7. rxn03394, EC 1.14.13.-
   NADPH + O2 + H+ + 2-Octaprenylphenol → H2O + NADP + 2-Octaprenyl-6-hydroxyphenol  (cytosol)
   Genes: LG71_RS05080 and LG71_RS03230
   KEGG R04987

8. S-adenosyl-L-methionine:3-(all-trans-octaprenyl)benzene-1,2-diol 2-O-methyltransferase, EC 2.1.1.222
   S-Adenosyl-L-methionine + 2-Octaprenyl-6-hydroxyphenol ⇌ S-Adenosyl-homocysteine + H+ + 2-Octaprenyl-6-methoxyphenol  (cytosol)
   Genes: LG71_RS11935
   KEGG R04988

9. 3-demethylubiquinone-9 3-o-methyltransferase, EC 2.1.1.64
   S-Adenosyl-L-methionine + 2-Octaprenyl-3-methyl-5-hydroxy-6-methoxy-1,4-benzoquinone ⇌ S-Adenosyl-homocysteine + H+ + Ubiquinone-8  (cytosol)
   Genes: LG71_RS11935
   KEGG R05614

10. Chorismate hydroxymutase, EC 5.4.4.2, 5.4.99.6
   Chorismate ⇌ Isochorismate  (cytosol)
   Genes: LG71_RS11825 or LG71_RS21475 or LG71_RS11825
   KEGG R01717

11. 2-succinyl-5-enolpyruvyl-6-hydroxy-3-cyclohexene-1-carboxylate synthase, EC 2.2.1.9
   2-Oxoglutarate + H+ + Isochorismate → CO2 + 2-Succinyl-5-enolpyruvyl-6-hydroxy-3-cyclohexene-1-carboxylate  (cytosol)
   Genes: LG71_RS11830
   KEGG R08165

12. 2-succinyl-6-hydroxy-2,4-cyclohexadiene-1-carboxylate synthase, EC 4.2.99.20
   2-Succinyl-5-enolpyruvyl-6-hydroxy-3-cyclohexene-1-carboxylate → Pyruvate + SHCHC  (cytosol)
   Genes: LG71_RS11835
   KEGG R08166

13. (1R,6R)-6-hydroxy-2-succinylcyclohexa-2,4-diene-1-carboxylate hydrolyase (2-succinylbenzoate-forming), EC 4.2.1.113
   SHCHC → H2O + Succinylbenzoate  (cytosol)
   Genes: LG71_RS11845
   KEGG R04031

14. O-Succinylbenzoate:CoA ligase (AMP-forming), EC 6.2.1.26
   ATP + CoA + Succinylbenzoate → PPi + AMP + H+ + Succinylbenzoyl-CoA  (cytosol)
   Genes: LG71_RS11850
   KEGG R04030

15. O-Succinylbenzoyl-CoA 1,4-dihydroxy-2-naphthoate-lyase, EC 4.1.3.36
   Succinylbenzoyl-CoA → CoA + 1-4-Dihydroxy-2-naphthoate  (cytosol)
   Genes: LG71_RS11840
   KEGG R04150

16. 4-(2-carboxyphenyl)-4-oxobutanoyl-CoA dehydratase (cyclizing), EC 4.1.3.36
   H+ + Succinylbenzoyl-CoA → H2O + 1,4-Dihydroxy-2-naphthoyl-CoA  (cytosol)
   Genes: LG71_RS11840
   KEGG R07263

17. rxn03397_c0, EC 2.1.1.201
   S-Adenosyl-L-methionine + 2-Octaprenyl-6-methoxy-1,4-benzoquinone → S-Adenosyl-homocysteine + H+ + 2-Octaprenyl-3-methyl-6-methoxy-1,4-benzoquinone  (cytosol)
   KEGG R04990

18. 2-Octaprenyl-3-methyl-6-methoxy-1,4-benzoquinone ,NADPH2:oxygen oxidoreductase, EC 1.14.13.-
   NADPH + O2 + H+ + 2-Octaprenyl-3-methyl-6-methoxy-1,4-benzoquinone → H2O + NADP + 2-Octaprenyl-3-methyl-5-hydroxy-6-methoxy-1,4-benzoquinone  (cytosol)
   Genes: LG71_RS21165
   KEGG R06146

Subsystem: Ubiquinone and other terpenoid-quinone biosynthesis